# Propanoate metabolism - Paenibacillus polymyxa M1
KEGG pathway ppo00640
Organism: Paenibacillus polymyxa M1 (Prokaryotes > Bacteria > Bacilli > Paenibacillus)
Projected from a reference pathway through KEGG orthologs, so not all of it need apply to this organism.
Class: Metabolism > Carbohydrate metabolism

Reactions
* Oxaloacetate + Propanoyl-CoA <=> 2-Methylcitrate. 2-Methylcitrate + CoA <=> Propanoyl-CoA + Oxaloacetate + H2O (R00931, EC 2.3.3.5). Catalysed by 2-methylcitrate synthase: citZ (PPM_1574).
* (Z)-But-2-ene-1,2,3-tricarboxylate <=> (2S,3R)-3-Hydroxybutane-1,2,3-tricarboxylate. (2S,3R)-3-Hydroxybutane-1,2,3-tricarboxylate <=> (Z)-But-2-ene-1,2,3-tricarboxylate + H2O (R04425, EC 4.2.1.99). Catalysed by aconitate hydratase A / 2-methylisocitrate dehydratase: acnA (PPM_0744).
* Propanoyl-CoA <=> Propionyladenylate. Propionyladenylate + CoA <=> AMP + Propanoyl-CoA (R00926, EC 6.2.1.1). Catalysed by acetyl-CoA synthetase: acsA1 (PPM_2282), acsA3 (PPM_3164).
* Propionyladenylate <=> Propanoate. ATP + Propanoate <=> Diphosphate + Propionyladenylate (R01354, EC 6.2.1.1). Catalysed by acetyl-CoA synthetase: acsA1, acsA3.
* Propanoyl-CoA => 2-Oxobutanoate. 2 Oxidized ferredoxin + 2-Oxobutanoate + CoA <=> 2 Reduced ferredoxin + Propanoyl-CoA + CO2 + 2 H+ (R01199, EC 1.2.7.1). Catalysed by pyruvate ferredoxin oxidoreductase alpha subunit: porA (PPM_2985); pyruvate ferredoxin oxidoreductase gamma subunit: porG (PPM_2986).
* Propanoyl phosphate <=> Propanoyl-CoA. Propanoyl-CoA + Orthophosphate <=> Propanoyl phosphate + CoA (R00921, EC 2.3.1.8). Catalysed by putative phosphotransacetylase: 2242 (PPM_1969).
* 2-Oxobutanoate <=> Propanoyl-CoA. 2-Oxobutanoate + CoA <=> Propanoyl-CoA + Formate (R06987, EC 2.3.1.54). Catalysed by formate C-acetyltransferase: tdcE (PPM_3063).
* Thiamin diphosphate + 2-Oxobutanoate => 2-(alpha-Hydroxypropyl)thiamine diphosphate. 2-Oxobutanoate + Thiamin diphosphate <=> 2-(alpha-Hydroxypropyl)thiamine diphosphate + CO2 (R10996, EC 1.2.4.4). Catalysed by 2-oxoisovalerate dehydrogenase E1 component subunit alpha: bckE1 (PPM_3009); 2-oxoisovalerate dehydrogenase E1 component subunit beta: dxpS (PPM_3008).
* 2-(alpha-Hydroxypropyl)thiamine diphosphate + Enzyme N6-(lipoyl)lysine <=> Enzyme N6-(S-propyldihydrolipoyl)lysine + Thiamin diphosphate (R10997, EC 1.2.4.4). Catalysed by 2-oxoisovalerate dehydrogenase E1 component subunit alpha: bckE1; 2-oxoisovalerate dehydrogenase E1 component subunit beta: dxpS.
* Enzyme N6-(S-propyldihydrolipoyl)lysine => Enzyme N6-(dihydrolipoyl)lysine + Propanoyl-CoA. Propanoyl-CoA + Enzyme N6-(dihydrolipoyl)lysine <=> CoA + Enzyme N6-(S-propyldihydrolipoyl)lysine (R10998, EC 2.3.1.168). Catalysed by 2-oxoisovalerate dehydrogenase E2 component (dihydrolipoyl transacylase): bkdB (PPM_3007).
* Enzyme N6-(dihydrolipoyl)lysine => Enzyme N6-(lipoyl)lysine. Enzyme N6-(dihydrolipoyl)lysine + NAD+ <=> Enzyme N6-(lipoyl)lysine + NADH + H+ (R07618, EC 1.8.1.4). Catalysed by dihydrolipoyl dehydrogenase: lpdA (PPM_0621), pdhD (PPM_2595), lpdV (PPM_3010).
* Propanoate <=> Propanoyl phosphate. ATP + Propanoate <=> ADP + Propanoyl phosphate (R01353, EC 2.7.2.1). Catalysed by acetate kinase: ackA (PPM_2891).
* Propenoyl-CoA => Propanoyl-CoA. Propanoyl-CoA + NADP+ <=> Propenoyl-CoA + NADPH + H+ (R00919, EC 1.3.1.-). Catalysed by acrylyl-CoA reductase (NADPH): yhfP (PPM_4790).
* Acetyl-CoA => Malonyl-CoA. ATP + Acetyl-CoA + HCO3- <=> ADP + Orthophosphate + Malonyl-CoA (R00742, EC 6.4.1.2). Catalysed by acetyl-CoA carboxylase, biotin carboxylase subunit: accC (PPM_3036); acetyl-CoA carboxylase carboxyl transferase subunit alpha: accA (PPM_1563); acetyl-CoA carboxylase carboxyl transferase subunit beta: accD (PPM_1562); acetyl-CoA carboxylase biotin carboxyl carrier protein: accB (PPM_3037).
* Succinate <=> Succinyl-CoA. ATP + Succinate + CoA <=> ADP + Orthophosphate + Succinyl-CoA (R00405, EC 6.2.1.5). Catalysed by succinyl-CoA synthetase alpha subunit: sucD (PPM_1874); succinyl-CoA synthetase beta subunit: sucC (PPM_1873).
* 2-Hydroxybutanoic acid <=> 2-Oxobutanoate. 2-Hydroxybutanoic acid + NAD+ <=> 2-Oxobutanoate + NADH + H+ (R01000, EC 1.1.1.27). Catalysed by L-lactate dehydrogenase: ldh1 (PPM_0453), ldh3 (PPM_2535).
* Glycerone phosphate => Methylglyoxal. Glycerone phosphate <=> Methylglyoxal + Orthophosphate (R01016, EC 4.2.3.3). Catalysed by methylglyoxal synthase: mgsA (PPM_2908).
* Hydroxyacetone => Propane-1,2-diol. Propane-1,2-diol + NAD+ <=> Hydroxyacetone + NADH + H+ (R10717, EC 1.1.1.6). Catalysed by glycerol dehydrogenase: gldA1 (PPM_2525), gldA3 (PPM_3239), gldA5 (PPM_3760).
* (S)-Lactaldehyde <=> Methylglyoxal. (S)-Lactaldehyde + NADP+ <=> Methylglyoxal + NADPH + H+ (R02260, EC 1.1.1.283). Catalysed by methylglyoxal/glyoxal reductase: ytbE (PPM_0311), yvgN (PPM_0809).
* (S)-Lactaldehyde <=> Methylglyoxal. (S)-Lactaldehyde + NAD+ <=> Methylglyoxal + NADH + H+ (R10715, EC 1.1.1.6). Catalysed by glycerol dehydrogenase: gldA1, gldA3, gldA5.

Compounds on the reference map, across all species
Acetyl-CoA; Succinate; Thiamin diphosphate; Malonyl-CoA; Succinyl-CoA; beta-Alanine; Propanoyl-CoA; 2-Oxobutanoate; Glycerone phosphate; Propanoate; (S)-Lactate; 3-Oxopropanoate; (S)-Lactaldehyde; Propanal; Acrylic acid; Methylglyoxal; Propane-1,2-diol; (S)-Methylmalonyl-CoA; Propynoate; Lactoyl-CoA; Propenoyl-CoA; 3-Hydroxypropanoate; (R)-Methylmalonyl-CoA; Methylmalonate; 2-Methylcitrate; beta-Alanyl-CoA; Propanoyl phosphate; (Z)-But-2-ene-1,2,3-tricarboxylate; (2S,3R)-3-Hydroxybutane-1,2,3-tricarboxylate; Hydroxyacetone; 3-Hydroxypropionyl-CoA; Propane-1-ol; Propionyladenylate; 2-Hydroxybutanoic acid; 3-Oxopropionyl-CoA; (S)-Methylmalonate semialdehyde; Enzyme N6-(lipoyl)lysine; Enzyme N6-(dihydrolipoyl)lysine; 2-(alpha-Hydroxypropyl)thiamine diphosphate; Enzyme N6-(S-propyldihydrolipoyl)lysine; 2-Methyl-trans-aconitate

Related pathways
* Glycolysis / Gluconeogenesis; Citrate cycle (TCA cycle); Glycine, serine and threonine metabolism; Cysteine and methionine metabolism; Valine, leucine and isoleucine degradation; beta-Alanine metabolism; Pyruvate metabolism; C5-Branched dibasic acid metabolism; Pantothenate and CoA biosynthesis
